Ethanoligenens_0 (cgj-tang/MAMBO_MCMC_run): Pantothenate and CoA biosynthesis
Organism: an organism or community that the file does not name
10 reactions and 9 genes.
The model file names no subsystems; reactions are grouped by the subsystem or pathway that their identifiers have in BiGG, VMH, KEGG or MetaCyc, so a group may be only a fragment of its pathway.

1. 2,3-Dihydroxy-3-methylbutanoate hydro-lyase, EC 4.2.1.9
   2,3-Dihydroxy-isovalerate -> H2O + 3-Methyl-2-oxobutanoate  (cytosol_0)
   Genes: kb|g.2855.peg.1513

2. 5,10-Methylenetetrahydrofolate:3-methyl-2-oxobutanoate, EC 2.1.2.11
   H2O + 3-Methyl-2-oxobutanoate + 5-10-Methylenetetrahydrofolate <-> Tetrahydrofolate + 2-Dehydropantoate  (cytosol_0)
   Genes: kb|g.2855.peg.761

3. Pantoate NADP 2 oxidoreductase, EC 1.1.1.169
   NADP + Pantoate <-> NADPH + H+ + 2-Dehydropantoate  (cytosol_0)
   Genes: kb|g.2855.peg.2203

4. ATP:pantothenate 4'-phosphotransferase, EC 2.7.1.33
   ATP + PAN <-> ADP + 4-phosphopantothenate  (cytosol_0)
   Genes: kb|g.2855.peg.605

5. phosphopantothenate-cysteine ligase, EC 6.3.2.5
   CTP + L-Cysteine + 4-phosphopantothenate -> PPi + CMP + (R)-4'-Phosphopantothenoyl-L-cysteine  (cytosol_0)
   Genes: (kb|g.2855.peg.915) or (kb|g.2855.peg.523)

6. N-[(R)-4'-Phosphopantothenoyl]-L-cysteine carboxy-lyase, EC 4.1.1.36
   H+ + (R)-4'-Phosphopantothenoyl-L-cysteine -> CO2 + Phosphopantetheine  (cytosol_0)
   Genes: (kb|g.2855.peg.523) and ((kb|g.2855.peg.915) or (kb|g.2855.peg.523))

7. ATP:pantetheine-4'-phosphate adenylyltransferase, EC 2.7.7.3
   ATP + Phosphopantetheine <-> PPi + Dephospho-CoA  (cytosol_0)
   Genes: kb|g.2855.peg.268

8. ATP:dephospho-CoA 3'-phosphotransferase, EC 2.7.1.24
   ATP + Dephospho-CoA -> ADP + CoA  (cytosol_0)
   Genes: kb|g.2855.peg.2872

9. 4 Phosphopantothenate L cysteine ligase, EC 6.3.2.5, 6.3.2.51
   ATP + L-Cysteine + 4-phosphopantothenate -> PPi + AMP + (R)-4'-Phosphopantothenoyl-L-cysteine  (cytosol_0)
   Genes: (kb|g.2855.peg.915) or (kb|g.2855.peg.523)

10. CoA:apo-[acyl-carrier-protein] pantetheinephosphotransferase, EC 2.7.8.-, 2.7.8.7
   CoA + apo-ACP <-> Adenosine 3-5-bisphosphate + ACP  (cytosol_0)
   Genes: kb|g.2855.peg.262